Tyrosine metabolism in Gardnerella vaginalis ATCC 14018 = JCM 11026
Subsystem of 585528.6 (emmamglass/Gardnerella_Pangenome), a genome-scale metabolic model of Gardnerella vaginalis ATCC 14018 = JCM 11026. It holds 5 reactions and 5 genes.
The model file names no subsystems; reactions are grouped by the subsystem or pathway that their identifiers have in BiGG, VMH, KEGG or MetaCyc, so a group may be only a fragment of its pathway.
Gene identifiers with a prefix, such as mtv:RVBD_0781, appear to be sequence matches in KEGG and can belong to other species.

reaction | equation | compartment | EC | gene rule | PMID
3,4-Dihydroxy-L-Phenylalanine:Oxygen 4,5-Oxidoreductase (Recyclizing) | O2 + L-Dopa => 4-(L-Alanin-3-yl)-2-hydroxy-cis,cis-muconate 6-semialdehyde + H+ | cytosol | 1.13.11.-, 1.13.11.29 | mtv:RVBD_0781 | -
3,4-Dihydroxyphenylglycolaldehyde Reductase | 3,4-Dihydroxymandelaldehyde + NADH + H+ <=> 3,4-Dihydroxyphenylethyleneglycol + NAD | cytosol | 1.1.1.1 | gvg:HMPREF0421_20841 or gvg:HMPREF0421_21285 | -
3-(4-Hydroxyphenyl)pyruvate keto-enol-isomerase | p-hydroxyphenylpyruvate => 4-Hydroxy-enol-phenylpyruvate | cytosol | 5.3.2.1 | nop:Nos7524_1812 | -
5-Oxopent-3-ene-1,2,5-tricarboxylate carboxy-lyase | 5-Carboxy-2-oxohept-3-enedioate + H+ => 2-Hydroxyhepta-2,4-dienedioate + CO2 | cytosol | 4.1.1.68 | aad:TC41_0457 | -
rxn02885 | 2-Oxohept-3-enedioate <=> 2-Hydroxyhepta-2,4-dienedioate | cytosol | 5.3.2.M1, 5.3.3.- | aad:TC41_0457 | -